De Novo Triacylglycerol Biosynthesis TG(22:2(13Z,16Z)/15:0/22:2(13Z,16Z)) (SMP0024984, PW025859)

Organism: Homo sapiens
Category: Metabolic

Summary
A triglyceride (TG, triacylglycerol, TAG, or triacylglyceride) is an ester derived from glycerol and three fatty acids. Triglycerides are the main constituents of body fat in humans and other animals, as well as vegetable fat. They are also present in the blood to enable the bidirectional transference of adipose fat and blood glucose from the liver, and are a major component of human skin oils. (Wikipedia) De novo biosynthesis of triglycerides is also known as the phosphatidic acid pathway, and it is mainly associated with the liver and adipose tissue. All membrane-localized enzymes are coloured dark green in the image. First, dihydroxyacetone phosphate (or glycerone phosphate) from glycolysis is used by the cytosolic enzyme glycerol-3-phosphate dehydrogenase [NAD(+)] to synthesize sn-glycerol 3-phosphate. Second, the mitochondrial outer membrane enzyme glycerol-3-phosphate acyltransferase esterifies an acyl-group to the sn-1 position of sn-glycerol 3-phosphate to form 1-acyl-sn-glycerol 3-phosphate (lysophosphatidic acid or LPA). The next three steps are localized to the endoplasmic reticulum membrane. The enzyme 1-acyl-sn-glycerol-3-phosphate acyltransferase converts LPA into phosphatidic acid (1,2-diacyl-sn-glycerol 3-phosphate) by esterifying an acyl-group to the sn-2 position of the glycerol backbone. Next, magnesium-dependent phosphatidate phosphatase catalyzes the conversion of phosphatidic acid into diacylglycerol. Last, the enzyme diacylglycerol O-acyltransferase synthesizes triacylglycerol from diacylglycerol and a fatty acyl-CoA.

Proteins
Glycerol-3-phosphate acyltransferase 1, mitochondrial (GPAM, Q9HCL2); Glycerol-3-phosphate dehydrogenase [NAD(+)], cytoplasmic (GPD1, P21695); 1-acyl-sn-glycerol-3-phosphate acyltransferase alpha (AGPAT1, Q99943); Diacylglycerol O-acyltransferase 1 (DGAT1, O75907); Phosphatidate phosphatase LPIN1 (LPIN1, Q14693)

Metabolites
Coenzyme A; DG(22:2(13Z,16Z)/15:0/0:0); Dihydroxyacetone phosphate; Docosadienoyl-CoA; Glycerol 3-phosphate; Hydrogen Ion; LPA(22:2(13Z,16Z)/0:0); NAD; NADH; PA(22:2(13Z,16Z)/15:0); Pentadecanoyl-CoA; Phosphate; TG(22:2(13Z,16Z)/15:0/22:2(13Z,16Z)); Water

Reactions
1. NADH + Dihydroxyacetone phosphate + Hydrogen Ion => NAD + Glycerol 3-phosphate; catalysed by Glycerol-3-phosphate dehydrogenase [NAD(+)], cytoplasmic (GPD1)
2. Docosadienoyl-CoA + Glycerol 3-phosphate => Coenzyme A + LPA(22:2(13Z,16Z)/0:0); catalysed by Glycerol-3-phosphate acyltransferase 1, mitochondrial (GPAM)
3. LPA(22:2(13Z,16Z)/0:0) + Pentadecanoyl-CoA => Coenzyme A + PA(22:2(13Z,16Z)/15:0); catalysed by 1-acyl-sn-glycerol-3-phosphate acyltransferase alpha (AGPAT1)
4. Water + PA(22:2(13Z,16Z)/15:0) => DG(22:2(13Z,16Z)/15:0/0:0) + Phosphate; catalysed by Phosphatidate phosphatase LPIN1 (LPIN1)
5. Docosadienoyl-CoA + DG(22:2(13Z,16Z)/15:0/0:0) => Coenzyme A + TG(22:2(13Z,16Z)/15:0/22:2(13Z,16Z)); catalysed by Diacylglycerol O-acyltransferase 1 (DGAT1)

Linked pathways
Glycolysis via Dihydroxyacetone phosphate

References
PMID 18238778, PMID 21873652, PMID 16214399, PMID 8944226, PMID 24549054, PMID 7772607, PMID 14702039, PMID 17974005